Cholesterol metabolism in Enterococcus faecalis 7430315 3
Subsystem of AGORA2 Enterococcus faecalis 7430315 3, a genome-scale metabolic model of Enterococcus faecalis 7430315 3, version 2.01. It holds 4 reactions and 5 genes.

reaction | equation | compartment | EC | gene rule | PMID
Dimethylallyltranstransferase | Dimethylallyl diphosphate + Isopentenyl diphosphate => Geranyl diphosphate + Diphosphate | cytosol | 2.5.1.1 | unknown gene and QA7_RS14465 and unknown genes | -
Geranyltranstransferase | Geranyl diphosphate + Isopentenyl diphosphate => Farnesyl diphosphate + Diphosphate | cytosol | 2.5.1.10 | unknown genes and QA7_RS14465 and unknown gene | -
Farnesyltranstransferase | Farnesyl diphosphate + Isopentenyl diphosphate => 2-trans,6-trans,10-trans-geranylgeranyl diphosphate(3-) + Diphosphate | cytosol | 2.5.1.29 | (QA7_RS05790 or QA7_RS12350) or QA7_RS12355 | -
Farnesyltranstransferase (Trans, Trans, Cis-Geranylgeranyl Diphosphate-Generating) | Farnesyl diphosphate + Isopentenyl diphosphate => Diphosphate + trans,trans,cis-Geranylgeranyl diphosphate | cytosol | 2.5.1.- | QA7_RS04510 | -